BtaSBML2964 (kaist-sbml/BtaSBML2964): Cholesterol metabolism
Organism: Homo sapiens
61 reactions and 29 genes.

1. acetyl-CoA:acetoacetyl-CoA C-acetyltransferase (thioester-hydrolysing, carboxymethyl-forming) (MAR01437), EC 2.3.3.10
   acetoacetyl-CoA + acetyl-CoA + H2O => CoA + H+ + HMG-CoA  (cytosol)
   Genes: HMGCS1
   Evidence: PMID 7913309, 11087424, 11108725, 1358203, 7893153
   KEGG R01978; MetaNetX MNXR100660, MNXR107257

2. ATP:(R)-5-diphosphomevalonate carboxy-lyase (adding ATP (MAR01451), EC 4.1.1.33
   (R)-5-diphosphomevalonate + ATP => ADP + CO2 + isopentenyl-pPP + Pi  (cytosol)
   Genes: MVD
   Evidence: PMID 8626466, 11108725, 12121718, 12520181, 12736493, 12913254, 14972328, 15467276, 17180682, 8626466, 9375384
   KEGG R01121; MetaNetX MNXR124221, MNXR97776

3. Dimethylallyl-diphosphate:isopentenyl-diphosphate dimethylallyltranstransferase (MAR01457), EC 2.5.1.1, 2.5.1.10, 2.5.1.29
   dimethylallyl-PP + isopentenyl-pPP => geranyl-PP + PPi  (cytosol)
   Genes: FDPS or GGPS1
   Evidence: PMID 10026212, 9741684, 16684881, 11108725, 12121718, 17180682, 7295734, 8119922, 8188698
   KEGG R01658; MetaNetX MNXR97512

4. Geranyl-diphosphate:isopentenyl-diphosphate geranyltrans-transferase (MAR01460), EC 2.5.1.1, 2.5.1.10, 2.5.1.29
   geranyl-PP + isopentenyl-pPP => farnesyl-PP + PPi  (cytosol)
   Genes: FDPS or GGPS1
   Evidence: PMID 10026212, 9741684, 16684881, 11108725, 12121718, 17180682, 7295734, 8119922, 8188698
   KEGG R02003; MetaNetX MNXR99634

5. Farnesyltranstransferase (MAR11408), EC 2.5.1.29
   farnesyl-PP + isopentenyl-pPP => PPi + 2-Trans,6-Trans,10-Trans-Geranylgeranyl Diphosphate  (cytosol)
   Genes: GGPS1
   Evidence: PMID 17477828, 17477829
   MetaNetX MNXR99650

6. MAR01531, EC 1.14.13.15
   H+ + NADH + O2 + provitamin D3 => 27alpha-hydroxy-7-dehydrocholesterol + H2O + NAD+  (cytosol)
   Genes: CYP27A1
   Evidence: PMID 11254748, 12581873
   MetaNetX MNXR103635

7. MAR01570, EC 1.3.1.72
   H+ + NADPH + zymosterol => cholestenol + NADP+  (cytosol)
   Genes: DHCR24
   Evidence: PMID 12162789, 9291139, 9638657
   KEGG R07498; MetaNetX MNXR105284

8. (S)-3-hydroxy-3-methylglutaryl-CoA acetoacetate-lyase (acetyl-CoA-forming) (MAR01577), EC 4.1.3.4
   HMG-CoA => acetoacetate + acetyl-CoA  (mitochondria)
   Genes: HMGCL or HMGCLL1
   Evidence: PMID 8440722, 164460, 8440722
   KEGG R01360; MetaNetX MNXR100662, MNXR106950

9. Acetoacetate:CoA ligase (AMP-forming) (MAR01576), EC 6.2.1.16
   acetoacetate + ATP + CoA => acetoacetyl-CoA + AMP + PPi  (mitochondria)
   Genes: AACS
   Evidence: PMID 4073493
   Rhea 16118, 16117; KEGG R01357; MetaNetX MNXR95136

10. acetyl-CoA:acetyl-CoA C-acetyltransferase (MAR03105), EC 2.3.1.9
   acetoacetyl-CoA + CoA <=> 2 acetyl-CoA  (peroxisome)
   Genes: ACAT2
   Evidence: PMID 10064897, 10806397, 1121274, 11330060, 15733928, 1679347, 16927236, 17236799, 1735445, 1979337, 3194209, 6131897, 6378901, 7911016, 8241273
   Rhea 21039, 21036; KEGG R00238; MetaNetX MNXR95194

11. (R)-Mevalonate:NADP+ oxidoreductase (CoA acylating) (MAR04630), EC 1.1.1.34
   2 H+ + HMG-CoA + 2 NADPH => (R)-mevalonate + CoA + 2 NADP+  (peroxisome)
   Genes: HMGCR
   Evidence: PMID 10698924, 11108725, 12454262, 3745272, 3883347
   KEGG R02082; MetaNetX MNXR107304

12. Mevalonate Kinase (ATP) (MAR01520), EC 2.7.1.36
   (R)-mevalonate + ATP => ADP + H+ + (R)-5-phosphomevalonate  (peroxisome)
   Genes: MVK
   Evidence: PMID 11111079
   Rhea 17066, 17065; MetaNetX MNXR101495

13. Phosphomevalonate Kinase (MAR01628), EC 2.7.4.2
   ATP + (R)-5-phosphomevalonate => ADP + (R)-5-diphosphomevalonate  (peroxisome)
   Genes: PMVK
   Evidence: PMID 11111079
   Rhea 16342, 16341; MetaNetX MNXR103043

14. Diphosphomevalonate Decarboxylase (MAR00441), EC 4.1.1.33
   ATP + (R)-5-diphosphomevalonate => ADP + CO2 + isopentenyl-pPP + Pi  (peroxisome)
   Genes: MVD
   Evidence: PMID 8188698
   MetaNetX MNXR97776

15. Dimethylallyltranstransferase (MAR00285), EC 2.5.1.1
   isopentenyl-pPP + dimethylallyl-PP => PPi + geranyl-PP  (peroxisome)
   Genes: FDPS
   Evidence: PMID 8188698
   MetaNetX MNXR97512

16. Geranyltranstransferase (MAR01397), EC 2.5.1.10
   isopentenyl-pPP + geranyl-PP => PPi + farnesyl-PP  (peroxisome)
   Genes: FDPS
   Evidence: PMID 8188698
   MetaNetX MNXR99634

17. Isopentenyl-Diphosphate D-Isomerase (MAR01468), EC 5.3.3.2
   isopentenyl-pPP <=> dimethylallyl-PP  (peroxisome)
   Genes: IDI1
   Evidence: PMID 11111079
   MetaNetX MNXR100796

18. Hydroxymethylglutaryl Coenzyme A Reductase (Ir) (MAR01446), EC 1.1.1.88
   2 H+ + 2 NADPH + HMG-CoA => CoA + 2 NADP+ + (R)-mevalonate  (endoplasmic reticulum)
   Genes: HMGCR
   Evidence: PMID 2991281
   MetaNetX MNXR100659

19. Hydroxymethylglutaryl Coenzyme A Lyase (MAR01449), EC 4.1.3.4
   HMG-CoA => acetyl-CoA + acetoacetate  (peroxisome)
   Genes: HMGCL
   Evidence: PMID 11111079
   MetaNetX MNXR100662

20. Cholesterol Monooxygenase (MAR01578)
   cholesterol + H+ + NADPH + O2 <=> H2O + NADP+ + 20-hydroxycholesterol  (mitochondria)
   Evidence: PMID 1525048
   MetaNetX MNXR102300

21. Squalene Synthase (MAR01715), EC 2.5.1.21
   H+ + NADPH + 2 farnesyl-PP => NADP+ + 2 PPi + squalene  (endoplasmic reticulum)
   Genes: FDFT1
   Evidence: PMID 1318747
   MetaNetX MNXR104529

22. Squalene Epoxidase, Endoplasmic Reticular (NADP) (MAR01714), EC 1.14.99.7
   H+ + NADPH + O2 + squalene => H2O + NADP+ + squalene 2,3-oxide  (endoplasmic reticulum)
   Genes: SQLE
   Evidence: PMID 1964954
   MetaNetX MNXR104447

23. Lanosterol Synthase (MAR01498), EC 5.4.99.7
   squalene 2,3-oxide => lanosterol  (endoplasmic reticulum)
   Genes: LSS
   Evidence: PMID 17925399, 17925400, 18830876, 18830877
   MetaNetX MNXR101117

24. Lanosterol, NADPH:Oxygen Oxidoreductase (14-Methyl Cleaving) (MAR02200), EC 1.14.13.70
   2 H+ + 3 NADPH + 3 O2 + lanosterol => formate + 4 H2O + 3 NADP+ + 4,4-dimethyl-5alpha-cholesta-8,14,24-trien-3beta-ol  (endoplasmic reticulum)
   Genes: CYP51A1
   Evidence: PMID 11969204, 7946524
   MetaNetX MNXR101115

25. C-14 Sterol Reductase (MAR00101), EC 1.3.1.70
   H+ + NADPH + 4,4-dimethyl-5alpha-cholesta-8,14,24-trien-3beta-ol => NADP+ + 14-demethyllanosterol  (endoplasmic reticulum)
   Genes: TM7SF2
   Evidence: PMID 16784888
   MetaNetX MNXR96383

26. C-4 Sterol Methyl Oxidase (4, 4-Dimethylzymosterol) (MAR00116), EC 4.2.1.17
   3 H+ + 3 NADPH + 3 O2 + 14-demethyllanosterol => 4 H2O + 3 NADP+ + 4alpha-carboxy-4beta-methyl-5alpha-cholesta-8,24-dien-3beta-ol  (endoplasmic reticulum)
   Genes: MSMO1
   MetaNetX MNXR94990

27. C-3 Sterol Dehydrogenase (4-Methylzymosterol) (MAR00113)
   NADP+ + 4alpha-carboxy-4beta-methyl-5alpha-cholesta-8,24-dien-3beta-ol => CO2 + H+ + NADPH + 3-keto-4-methylzymosterol  (endoplasmic reticulum)
   Genes: NSDHL
   Evidence: PMID 10710235, 14506130
   MetaNetX MNXR95038

28. C-4 Methyl Sterol Oxidase (MAR00117)
   NADP+ + O2 + 3-keto-4-methylzymosterol => CO2 + H+ + NADPH + Zymosterol Intermediate 2  (endoplasmic reticulum)
   Genes: NSDHL
   MetaNetX MNXR96419

29. C-3 Sterol Keto Reductase (Zymosterol) (MAR00115), EC 4.2.1.17
   H+ + NADPH + Zymosterol Intermediate 2 => NADP+ + zymosterol  (endoplasmic reticulum)
   Genes: HSD17B4
   Evidence: PMID 12829805
   MetaNetX MNXR96413

30. 3-Beta-Hydroxysteroid-Delta (8), Delta (7)-Isomerase (MAR00443), EC 5.3.3.5
   zymosterol => 5alpha-cholesta-7,24-dien-3beta-ol  (endoplasmic reticulum)
   Genes: EBP
   Evidence: PMID 10391219
   MetaNetX MNXR96689

31. Lathosterol Oxidase (MAR01508), EC 1.3.3.2
   H+ + NADPH + O2 + 5alpha-cholesta-7,24-dien-3beta-ol => 2 H2O + NADP+ + 7-dehydrodesmosterol  (endoplasmic reticulum)
   Genes: SC5D
   Evidence: PMID 10344195
   MetaNetX MNXR101244

32. 7-Dehydrocholesterol Reductase (MAR00227), EC 1.3.1.21
   H+ + NADPH + 7-dehydrodesmosterol => NADP+ + desmosterol  (endoplasmic reticulum)
   Genes: DHCR7
   Evidence: PMID 9465114
   MetaNetX MNXR97383

33. 24-Dehydrocholesterol Reductase [Precursor] (MAR00222), EC 2.3.1.42
   FADH2 + desmosterol => cholesterol + FAD  (endoplasmic reticulum)
   Genes: DHCR24
   Evidence: PMID 17984220, 19520779, 19520780
   MetaNetX MNXR97382

34. Desmosterol Reductase (MAR08218)
   H+ + NADPH + desmosterol => cholesterol + NADP+  (endoplasmic reticulum)
   Genes: DHCR24
   Evidence: PMID 17015489, 18216769, 6833883, 11229876

35. Lanosterol D24-Reductase (MAR02206), EC 1.3.1.72
   NADP+ + lathosterol <=> H+ + NADPH + 5alpha-cholesta-7,24-dien-3beta-ol  (endoplasmic reticulum)
   Genes: DHCR24
   Evidence: PMID 7946524
   MetaNetX MNXR96690

36. Delta24-Sterol Reductase (MAR02337), EC 1.3.1.72
   H+ + NADPH + zymosterol <=> NADP+ + cholestenol  (endoplasmic reticulum)
   Genes: DHCR24
   Evidence: PMID 12162789, 9291139, 9638657
   MetaNetX MNXR105284

37. 3-Beta-Hydroxysteroid-Delta (8), Delta (7)-Isomerase (MAR00445), EC 5.3.3.5
   cholestenol => lathosterol  (endoplasmic reticulum)
   Genes: EBP
   Evidence: PMID 10391219
   MetaNetX MNXR96687

38. Lathosterol Oxidase (MAR01510), EC 1.3.3.2
   H+ + NADPH + O2 + lathosterol => 2 H2O + NADP+ + provitamin D3  (endoplasmic reticulum)
   Genes: CYP7A1 or SC5D
   Evidence: PMID 10344195
   MetaNetX MNXR101245

39. 7-Dehydrocholesterol Reductase (MAR00228), EC 1.3.1.21
   H+ + NADPH + provitamin D3 => cholesterol + NADP+  (endoplasmic reticulum)
   Genes: DHCR7
   Evidence: PMID 15670717
   MetaNetX MNXR97384

40. 5Alpha-Cholest-7-En-3Beta-Ol Delta7-Delta8-Isomerase (MAR02339), EC 5.3.3.5
   lathosterol <=> cholestenol  (endoplasmic reticulum)
   Genes: EBP
   Evidence: PMID 12133002, 4475632, 5810070

41. C-4 Methyl Sterol Oxidase (MAR00118)
   NAD+ + O2 + 3-keto-4-methylzymosterol => CO2 + H+ + NADH + Zymosterol Intermediate 2  (endoplasmic reticulum)
   Genes: NSDHL or MSMO1
   MetaNetX MNXR96420

42. Hydroxysteroid (17-Beta) Dehydrogenase 7 (MAR02301), EC 1.1.1.270
   3 H+ + NADP+ + 3-keto-4-methylzymosterol <=> NADPH + 4alpha-methylzymosterol  (endoplasmic reticulum)
   Genes: HSD17B7
   Evidence: PMID 10544267, 12732193, 12829805

43. Biosynthesis of Steroids Enzyme Catalyzed (MAR02302)
   2 H2O + 4alpha-methylzymosterol => CO2 + 6 H+ + zymosterol  (endoplasmic reticulum)
   Evidence: PMID 11108725

44. C-3 Sterol Dehydrogenase (4-Methylzymosterol) (MAR00114)
   NAD+ + 4alpha-carboxy-4beta-methyl-5alpha-cholesta-8,24-dien-3beta-ol => CO2 + H+ + NADH + 3-keto-4-methylzymosterol  (endoplasmic reticulum)
   Genes: NSDHL
   Evidence: PMID 12829805
   MetaNetX MNXR96410

45. 4, 4-Dimethyl-5A-Cholesta-8, 24-Dien-3B-Ol:NADP+ D14-Oxidoreductase (MAR02199), EC 1.3.1.70
   NADP+ + 14-demethyllanosterol <=> H+ + NADPH + 4,4-dimethyl-5alpha-cholesta-8,14,24-trien-3beta-ol  (endoplasmic reticulum)
   Genes: TM7SF2
   Evidence: PMID 11969204, 7946524

46. Methylsterol Monooxygenase (MAR02300), EC 1.14.13.72
   H+ + NADPH + 2 O2 + 14-demethyllanosterol => 2 H2O + NADP+ + 4alpha-carboxy-4beta-methyl-5alpha-cholesta-8,24-dien-3beta-ol  (endoplasmic reticulum)
   Evidence: PMID 14653780, 6299366, 7430141

47. Presqualene Diphosphate:Farnesyl-Diphosphate Farnesyltransferase (MAR02147), EC 2.5.1.21
   H+ + NADPH + presqualene-PP <=> NADP+ + PPi + squalene  (endoplasmic reticulum)
   Genes: FDFT1
   Evidence: PMID 10449533, 1527001, 7864626, 8509416

48. Farnesyl-Diphosphate:Farnesyl-Diphosphate Farnesyltransferase (MAR02026), EC 2.5.1.21
   2 farnesyl-PP <=> PPi + presqualene-PP  (endoplasmic reticulum)
   Genes: FDFT1
   Evidence: PMID 11108725, 1527001, 17180682, 7864626, 8509416

49. 7-Dehydrocholesterol Reductase (MAR03061), EC 1.3.1.21
   H+ + NADPH + 7-dehydrodesmosterol <=> NADP+ + desmosterol  (nucleus)
   Genes: DHCR7
   Evidence: PMID 11111101

50. MAR03419, EC 1.1.1.35
   H+ + NADPH + desmosterol <=> NADP+ + cholesterol  (nucleus)
   Evidence: PMID 11111101

51. Delta14-Sterol Reductase (MAR03434), EC 1.3.1.70
   H+ + NADPH + 4,4-Dimethylcholesta-8(9),14-Dien-3Beta-Ol <=> NADP+ + 4,4-dimethyl-5alpha-cholesta-8-en-3-beta-ol  (endoplasmic reticulum)
   Genes: TM7SF2
   Evidence: PMID 11111101
   MetaNetX MNXR103804

52. MAR03536
   3 24,25-dihydrolanosterol + CO2 <=> 2 H2O + 3 4,4-Dimethylcholesta-8(9),14-Dien-3Beta-Ol + 4 One Carbon Unit  (cytosol)
   Evidence: PMID 11111101

53. Delta14-Sterol Reductase (MAR03420), EC 1.3.1.70
   H+ + NADPH + 4,4-Dimethylcholesta-8(9),14-Dien-3Beta-Ol <=> 4,4-dimethyl-5alpha-cholesta-8-en-3-beta-ol + NADP+  (cytosol)
   Genes: TM7SF2
   Evidence: PMID 11111101

54. MAR03598
   CO2 + 3 lanosterol => 3 4,4-dimethyl-5alpha-cholesta-8,14,24-trien-3beta-ol + 2 H2O + 4 One Carbon Unit  (cytosol)
   Evidence: PMID 11111101

55. Hydrolysis of 1-Gamma-Linolenoyl-Cholesterol, Cholesterol-Ester (18:3, Delta 6, 9, 12) (MAR09942), EC 3.1.1.13
   H2O + 1-Gamma-Linolenoyl-Cholesterol, Cholesterol-Ester (18:3, Delta 6, 9, 12) => cholesterol + gamma-linolenate + H+  (lysosome)
   Genes: CEL or LIPA
   Evidence: PMID 377822

56. Hydrolysis of 1-Linoleoyl-Cholesterol, Cholesterol-Ester (18:2, Delta 9, 12) (MAR09943), EC 3.1.1.13
   H2O + 1-Linoleoyl-Cholesterol, Cholesterol-Ester (18:2, Delta 9, 12) => cholesterol + H+ + linoleate  (lysosome)
   Genes: CEL or LIPA
   Evidence: PMID 377822

57. Hydrolysis of 1-Vaccenoyl-Cholesterol, Cholesterol-Ester (18:1, Delta 11) (MAR09944), EC 3.1.1.13
   H2O + 1-Vaccenoyl-Cholesterol, Cholesterol-Ester (18:1, Delta 11) => cholesterol + cis-vaccenic acid + H+  (lysosome)
   Genes: CEL or LIPA
   Evidence: PMID 377822

58. Hydrolysis of 1-Timnodnoyl-Cholesterol, Cholesterol-Ester (20:5, Delta 5, 8, 11, 14, 17) (MAR09945), EC 3.1.1.13
   H2O + 1-Timnodnoyl-Cholesterol, Cholesterol-Ester (20:5, Delta 5,8,11,14,17) => cholesterol + EPA + H+  (lysosome)
   Genes: CEL or LIPA
   Evidence: PMID 377822

59. Hydrolysis of Cholesteryl Arachidonate, Cholesterol-Ester (20:4, Delta 5, 8, 11, 14) (MAR09946), EC 3.1.1.13
   H2O + Cholesteryl Arachidonate, Cholesterol-Ester (20:4, Delta 5,8,11,14) => arachidonate + cholesterol + H+  (lysosome)
   Genes: CEL or LIPA
   Evidence: PMID 377822

60. Hydrolysis of Cholesteryl Docosahexanoate, Cholesterol-Ester (22:6, Delta 4, 7, 10, 13, 16, 19) (MAR09947), EC 3.1.1.13
   H2O + Cholesteryl Docosahexanoate, Cholesterol-Ester (22:6, Delta 4,7,10,13,16,19) => cholesterol + DHA + H+  (lysosome)
   Genes: CEL or LIPA
   Evidence: PMID 377822

61. Formation of Mevalonate-Lactone (MAR11506)
   (R)-mevalonate + H+ => H2O + Mevalonate-Lactone  (cytosol)
   Evidence: PMID 11522061